A KEGG organism pathway
Organism: Bifidobacterium longum DJO10A (Prokaryotes > Bacteria > Actinomycetota > Bifidobacterium)
Derived from the reference map by orthology, which does not show that the pathway is active here.

## Reactions
  Chloroacetaldehyde => Chloroacetic acid. Chloroacetaldehyde + NAD+ + H2O <=> Chloroacetic acid + NADH + H+ (R05286, EC 1.2.1.3). Catalysed by aldehyde dehydrogenase (NAD+): putA1 (BLD_0881).
  trans-3-Chloro-2-propene-1-ol => trans-3-Chloroallyl aldehyde. trans-3-Chloro-2-propene-1-ol + NAD+ <=> trans-3-Chloroallyl aldehyde + NADH + H+ (R05233, EC 1.1.1.1). Catalysed by acetaldehyde dehydrogenase / alcohol dehydrogenase: putA2 (BLD_1704).
  trans-3-Chloroallyl aldehyde => trans-3-Chloroacrylic acid. trans-3-Chloroallyl aldehyde + H2O <=> trans-3-Chloroacrylic acid + 2 H+ (R05237, EC 1.2.1.3). Catalysed by aldehyde dehydrogenase (NAD+): putA1.
  cis-3-Chloro-2-propene-1-ol => cis-3-Chloroallyl aldehyde. cis-3-Chloro-2-propene-1-ol + NAD+ <=> cis-3-Chloroallyl aldehyde + NADH + H+ (R05234, EC 1.1.1.1). Catalysed by acetaldehyde dehydrogenase / alcohol dehydrogenase: putA2.
  cis-3-Chloroallyl aldehyde => cis-3-Chloroacrylic acid. cis-3-Chloroallyl aldehyde + H2O <=> cis-3-Chloroacrylic acid + 2 H+ (R05238, EC 1.2.1.3). Catalysed by aldehyde dehydrogenase (NAD+): putA1.

This pathway is Chloroalkane and chloroalkene degradation - Bifidobacterium longum DJO10A.
KEGG pathway blj00625
Class: Metabolism > Xenobiotics biodegradation and metabolism
